One subsystem of 997890.6 (emmamglass/PATHGENN), a genome-scale metabolic model of Bacteroides uniformis CL03T12C37: 17 reactions and 23 genes.
The model file names no subsystems; reactions are grouped by the subsystem or pathway that their identifiers have in BiGG, VMH, KEGG or MetaCyc, so a group may be only a fragment of its pathway.
Gene identifiers with a prefix, such as put:PT7_1494, appear to be sequence matches in KEGG and can belong to other species.

reaction | equation | compartment | EC | gene rule | PMID
R05614 | 2-Octaprenyl-3-methyl-5-hydroxy-6-methoxy-1,4-benzoquinone + S-Adenosyl-L-methionine <-> Ubiquinone-8 + S-Adenosyl-homocysteine + 3 H+ | cytosol | 2.1.1.64 | put:PT7_1494 or lbi:LEPBI_I0584 or bsa:Bacsa_2126 or xtw:AB672_04140 | -
S-Adenosyl-L-Methionine:3-(All-Trans-Octaprenyl)Benzene-1,2-Diol 2-O-Methyltransferase | 2-Octaprenyl-6-hydroxyphenol + S-Adenosyl-L-methionine <-> 2-Octaprenyl-6-methoxyphenol + S-Adenosyl-homocysteine + H+ | cytosol | 2.1.1.222 | put:PT7_1494 or lbi:LEPBI_I0584 or bsa:Bacsa_2126 or xtw:AB672_04140 | -
S-Adenosyl-L-Methionine:3-Polyprenylcatechol 1-O-Methyltransferase; | 3-Polyprenylcatechol + S-Adenosyl-L-methionine <-> 2-Polyprenyl-6-methoxyphenol + S-Adenosyl-homocysteine + H+ | cytosol | 2.1.1.-, 2.1.1.222 | put:PT7_1494 or lbi:LEPBI_I0584 or bsa:Bacsa_2126 or xtw:AB672_04140 | -
R08781 | 2-Polyprenyl-3-methyl-5-hydroxy-6-methoxy-1,4-benzoquinone + S-Adenosyl-L-methionine <-> S-Adenosyl-homocysteine + Q | cytosol | 2.1.1.114, 2.1.1.64 | put:PT7_1494 or lbi:LEPBI_I0584 or bsa:Bacsa_2126 or xtw:AB672_04140 | -
R08774 | 2-Polyprenyl-6-methoxy-1,4-benzoquinone + S-Adenosyl-L-methionine <-> 2-Polyprenyl-3-methyl-6-methoxy-1,4-benzoquinone + S-Adenosyl-homocysteine + H+ | cytosol | 2.1.1.201 | bun:Bun01g_16730 or psez:HME7025_02023 | -
S-Adenosyl-L-Methione:Demethylmenaquinone Methyltransferase | S-Adenosyl-L-methionine + 2dmmq7 <-> S-Adenosyl-homocysteine + H+ + mql7 | cytosol | 2.1.1.163 | bun:Bun01g_16730 or psez:HME7025_02023 | -
S-adenosyl-L-methione:demethylmenaquinol methyltransferase | Demethylmenaquinol + S-Adenosyl-L-methionine <-> S-Adenosyl-homocysteine + H+ + Menaquinol | cytosol | 2.1.1.163 | bun:Bun01g_16730 or psez:HME7025_02023 | -
Nadh:Menaquinone Oxidoreductase | mql7 + NADH + H+ <-> Menaquinol + NAD | cytosol | 1.6.5.2 | dat:HRM2_16600 or mmyr:MXMO3_00343 or bbp:BBPR_1114 | -
Tyrosine Transaminase | 2-Oxoglutarate + L-Tyrosine <-> p-hydroxyphenylpyruvate + L-Glutamate | cytosol | 2.6.1.1, 2.6.1.5, 2.6.1.57 | bun:Bun01g_09770 or bun:Bun01g_33850 or tta:Theth_1270 or bhl:Bache_2087 or bun:Bun01g_02040 | -
4-Hydroxybenzoyl-CoA hydrolase | 4-Hydroxybenzoyl-CoA + H2O -> 4-Hydroxybenzoate + CoA + H+ | cytosol | 3.1.2.23 | maq:Maqu_1703 or xdo:XDD1_0581 | -
rxn03397_c | 2-Octaprenyl-6-methoxy-1,4-benzoquinone + S-Adenosyl-L-methionine -> 2-Octaprenyl-3-methyl-6-methoxy-1,4-benzoquinone + S-Adenosyl-homocysteine + H+ | cytosol | 2.1.1.201 | bun:Bun01g_16730 or psez:HME7025_02023 | -
Sephchc Synthase | Isochorismate + 2-Oxoglutarate + H+ -> 2-Succinyl-5-enolpyruvyl-6-hydroxy-3-cyclohexene-1-carboxylate + CO2 | cytosol | 2.2.1.9 | tpi:TREPR_2540 or blb:BBMN68_1007 | -
chorismate pyruvate-lyase (4-hydroxybenzoate-forming) | Chorismate -> Pyruvate + 4-Hydroxybenzoate | cytosol | 4.1.3.40 | tmb:Thimo_0664 | -
1,4-dihydroxy-2-naphthoyl-CoA hydrolase | 1,4-Dihydroxy-2-naphthoyl-CoA + H2O -> CoA + H+ + 1-4-Dihydroxy-2-naphthoate | cytosol | 3.1.2.28 | pet:PEIBARAKI_6760 | -
rxn04673 | 1-4-Dihydroxy-2-naphthoate + Phytyl diphosphate -> Demethylphylloquinone + CO2 + PPi + 2 H+ | cytosol | 2.5.1.- | bun:Bun01g_37290 or bis:DXK01_009935 | -
rxn04674 | S-Adenosyl-L-methionine + Demethylphylloquinone -> Vitamin K1 + S-Adenosyl-homocysteine + H+ | cytosol | 2.1.1.163 | bun:Bun01g_16730 or psez:HME7025_02023 | -
(1R,6R)-6-hydroxy-2-succinylcyclohexa-2,4-diene-1-carboxylate hydrolyase (2-succinylbenzoate-forming) | SHCHC -> Succinylbenzoate + H2O | cytosol | 4.2.1.113 | aap:NT05HA_0092 | -

Genes: put:PT7_1494, lbi:LEPBI_I0584, bsa:Bacsa_2126, xtw:AB672_04140, bun:Bun01g_09770, bun:Bun01g_33850, tta:Theth_1270, bhl:Bache_2087, bun:Bun01g_02040, bun:Bun01g_37290, bis:DXK01_009935, maq:Maqu_1703, xdo:XDD1_0581, dat:HRM2_16600, mmyr:MXMO3_00343, bbp:BBPR_1114, bun:Bun01g_16730, psez:HME7025_02023, tpi:TREPR_2540, blb:BBMN68_1007, tmb:Thimo_0664, pet:PEIBARAKI_6760, aap:NT05HA_0092

Subsystem: Ubiquinone and other terpenoid-quinone biosynthesis